B_ovatus (behzadk/ParaGEM): Amino acids and related molecules
Organism: an organism or community that the file does not name
5 reactions and 4 genes.
The model file names no subsystems; reactions are grouped by the subsystem or pathway that their identifiers have in BiGG, VMH, KEGG or MetaCyc, so a group may be only a fragment of its pathway.

- L-Glutamine + 5-[(5-phospho-1-deoxyribulos-1-ylamino)methylideneamino]-1-(5-phosphoribosyl)imidazole-4-carboxamide => 5-Amino-1-(5-Phospho-D-ribosyl)imidazole-4-carboxamide + D-erythro-1-(Imidazol-4-yl)glycerol 3-phosphate + L-Glutamate + 2 H+ in the cytosol. Imidazole glycerol 3 phosphate synthase (EC 2.4.2.-, 4.1.3.-, 4.3.2.), encoded by EDO14107_1.
- L-Glutamate + 3-(Imidazol-4-yl)-2-oxopropyl phosphate => 2-Oxoglutarate + H+ + L-Histidinol phosphate in the cytosol. Histidinol phosphate transaminase (EC 2.6.1.9), encoded by EDO12443_1.
- H2O + 4-Imidazolone-5-propanoate => N-Formimidoyl-L-glutamate in the cytosol. Imidazolonepropionase (EC 3.5.2, 3.5.2.7), encoded by EDO13247_1.
- Reduced thioredoxin + L methionine R oxide => H2O + L-Methionine + Oxidized thioredoxin in the cytosol. L methionine R oxide reductase  trdrd, encoded by EDO12775_1.
- Hydrogen peroxide + L-Methionine => H2O + L methionine R oxide in the cytosol. L methionine R oxide  H2O2, encoded by EDO12775_1.